Cardiolipin Biosynthesis CL(22:6(4Z,7Z,10Z,13Z,16Z,19Z)/22:6(4Z,7Z,10Z,13Z,16Z,19Z)/20:3(11Z,14Z,17Z)/20:2(11Z,14Z)) (SMP0288007)

Organism: Homo sapiens
Category: Metabolite Pathway / Metabolic

Description
Cardiolipin (CL) is an important component of the inner mitochondrial membrane where it constitutes about 20% of the total lipid composition. It is essential for the optimal function of numerous enzymes that are involved in mitochondrial energy metabolism (Wikipedia). Cardiolipin biosynthesis occurs mainly in the mitochondria, but there also exists an alternative synthesis route for CDP-diacylglycerol that takes place in the endoplasmic reticulum. This second route may supplement this pathway. All membrane-localized enzymes are coloured dark green in the image. First, dihydroxyacetone phosphate (or glycerone phosphate) from glycolysis is used by the cytosolic enzyme glycerol-3-phosphate dehydrogenase [NAD(+)] to synthesize sn-glycerol 3-phosphate. Second, the mitochondrial outer membrane enzyme glycerol-3-phosphate acyltransferase esterifies an acyl-group to the sn-1 position of sn-glycerol 3-phosphate to form 1-acyl-sn-glycerol 3-phosphate (lysophosphatidic acid or LPA). Third, the enzyme 1-acyl-sn-glycerol-3-phosphate acyltransferase converts LPA into phosphatidic acid (PA or 1,2-diacyl-sn-glycerol 3-phosphate) by esterifying an acyl-group to the sn-2 position of the glycerol backbone. PA is then transferred to the inner mitochondrial membrane to continue cardiolipin synthesis. Fourth, magnesium-dependent phosphatidate cytidylyltransferase catalyzes the conversion of PA into CDP-diacylglycerol. Fifth, CDP-diacylglycerol--glycerol-3-phosphate 3-phosphatidyltransferase synthesizes phosphatidylglycerophosphate (PGP). Sixth, phosphatidylglycerophosphatase and protein-tyrosine phosphatase dephosphorylates PGP to form phosphatidylglycerol (PG). Last, cardiolipin synthase catalyzes the synthesis of cardiolipin by transferring a phosphatidyl group from a second CDP-diacylglycerol to PG. It requires a divalent metal cation cofactor.

Reactions among these elements
1. Dihydroxyacetone phosphate + NADH => Glycerol 3-phosphate + NAD; catalysed by Glycerol-3-phosphate dehydrogenase [NAD(+)], cytoplasmic (GPD1)
2. Docosahexaenoyl-CoA + Glycerol 3-phosphate => Coenzyme A + LysoPA(22:6(4Z,7Z,10Z,13Z,16Z,19Z)/0:0); catalysed by Glycerol-3-phosphate acyltransferase (GPAM)
3. LysoPA(22:6(4Z,7Z,10Z,13Z,16Z,19Z)/0:0) + Docosahexaenoyl-CoA => PA(22:6(4Z,7Z,10Z,13Z,16Z,19Z)/22:6(4Z,7Z,10Z,13Z,16Z,19Z)) + Coenzyme A; catalysed by 1-Acyl-sn-glycerol-3-phosphate acyltransferase epsilon (AGPAT5)
4. Cytidine triphosphate + PA(22:6(4Z,7Z,10Z,13Z,16Z,19Z)/22:6(4Z,7Z,10Z,13Z,16Z,19Z)) => Pyrophosphate + CDP-DG(22:6(4Z,7Z,10Z,13Z,16Z,19Z)/22:6(4Z,7Z,10Z,13Z,16Z,19Z)); catalysed by Phosphatidate cytidylyltransferase 2 (CDS2)
5. CDP-DG(22:6(4Z,7Z,10Z,13Z,16Z,19Z)/22:6(4Z,7Z,10Z,13Z,16Z,19Z)) + Glycerol 3-phosphate => PGP(22:6(4Z,7Z,10Z,13Z,16Z,19Z)/22:6(4Z,7Z,10Z,13Z,16Z,19Z)) + Cytidine monophosphate; catalysed by CDP-diacylglycerol--glycerol-3-phosphate 3-phosphatidyltransferase, mitochondrial (PGS1)

Proteins
Glycerol-3-phosphate dehydrogenase [NAD(+)], cytoplasmic (GPD1, P21695); 1-Acyl-sn-glycerol-3-phosphate acyltransferase epsilon (AGPAT5, Q9NUQ2); Phosphatidate cytidylyltransferase 2 (CDS2, O95674); CDP-diacylglycerol--glycerol-3-phosphate 3-phosphatidyltransferase, mitochondrial (PGS1, Q32NB8); Phosphatidylglycerophosphatase and protein-tyrosine phosphatase 1 (PTPMT1, Q8WUK0); Cardiolipin synthase (CRLS1, Q9UJA2); Glycerol-3-phosphate acyltransferase

Genes in the diagram
GPAM

Metabolites
CDP-DG(22:6(4Z,7Z,10Z,13Z,16Z,19Z)/22:6(4Z,7Z,10Z,13Z,16Z,19Z)); Coenzyme A; Cytidine monophosphate; Cytidine triphosphate; Dihydroxyacetone phosphate; Docosahexaenoyl-CoA; Glycerol 3-phosphate; Hydrogen Ion; LysoPA(22:6(4Z,7Z,10Z,13Z,16Z,19Z)/0:0); NAD; NADH; PA(22:6(4Z,7Z,10Z,13Z,16Z,19Z)/22:6(4Z,7Z,10Z,13Z,16Z,19Z)); PG(16:0/16:0); PGP(22:6(4Z,7Z,10Z,13Z,16Z,19Z)/22:6(4Z,7Z,10Z,13Z,16Z,19Z)); Phosphate; Pyrophosphate; Water

References
PMID 16678169, PMID 21173190, PMID 22409430, PMID 18238778, PMID 16460752, PMID 24549054, PMID 7772607, PMID 14702039, PMID 17974005